SRR9220210.asm1 (Gibbons-Lab/2021_microbiome_course_data): Cysteine Metabolism
Organism: an organism or community that the file does not name
17 reactions and 15 genes.
The model file names no subsystems; reactions are grouped by the subsystem or pathway that their identifiers have in BiGG, VMH, KEGG or MetaCyc, so a group may be only a fragment of its pathway.

1. 3-sulfino-alanine transaminase (irreversible), EC 2.6.1.1
   3-Sulfino-L-alanine + 2-Oxoglutarate + H+ <=> 3-Sulfinopyruvate + L-Glutamate  (cytosol)
   Genes: k141_14_29 or k141_162_15

2. Alanyl aminopeptidase (cys-gly), EC 3.4.11.1, 3.4.11.2, 3.4.11.23, 3.4.13.-, 3.4.13.18
   Cys Gly + H2O => L-Cysteine + Glycine  (cytosol)
   Genes: k141_128_30 or k141_174_16 or k141_181_57

3. Cysteine Desulfhydrase, EC 4.4.1.1, 4.4.1.28, 4.4.1.8
   L-Cysteine + H2O => Hydrogen sulfide + Ammonium + Pyruvate  (cytosol)
   Genes: k141_162_3 or k141_181_12 or k141_97_52

4. Cysteine synthase, EC 2.5.1.47, 2.5.1.65
   O-Acetyl-L-serine + Hydrogen sulfide => Acetate + L-Cysteine + H+  (cytosol)
   Genes: k141_149_49 or k141_162_4

5. Cysteine desulfurase
   L-Cysteine <=> L-Alanine + Sulfur  (cytosol)
   Genes: k141_181_57

6. Cysteine transaminase, EC 2.6.1.1, 2.6.1.3
   2-Oxoglutarate + L-Cysteine => L-Glutamate + Mercaptopyruvate  (cytosol)
   Genes: k141_14_29 or k141_162_15

7. Cysteine synthase, EC 2.5.1.47, 2.5.1.65
   O-Acetyl-L-serine + Hydrogen sulfide => Acetate + L-Cysteine + H+  (cytosol)
   Genes: k141_149_49

8. ASPA2
   3-Sulfino-L-alanine + 2-Oxoglutarate + H+ => 3-Sulfinopyruvate + L-Glutamate  (cytosol)
   Genes: k141_14_29

9. Sulfate adenyltransferase, EC 2.7.7.4
   ATP + GTP + H2O + Sulfate => Adenosine 5'-phosphosulfate + GDP + Phosphate + Diphosphate  (cytosol)
   Genes: k141_179_40

10. Adenylyl-sulfate kinase, EC 2.7.1.25
   Adenosine 5'-phosphosulfate + ATP => ADP + H+ + 3'-Phosphoadenylyl sulfate  (cytosol)
   Genes: k141_179_40

11. Phosphoadenylyl-sulfate reductase (thioredoxin), EC 1.8.4.8
   3'-Phosphoadenylyl sulfate + Reduced thioredoxin => 2 H+ + Adenosine 3',5'-bisphosphate + Sulfite + Oxidized thioredoxin  (cytosol)
   Genes: k141_98_48

12. 3',5'-bisphosphate nucleotidase, EC 3.1.3.7, 3.1.3.97
   H2O + Adenosine 3',5'-bisphosphate => AMP + Phosphate  (cytosol)
   Genes: k141_178_53

13. Sulfite reductase (NADPH2), EC 1.8.1.2
   5 H+ + 3 NADPH + Sulfite => 3 H2O + Hydrogen sulfide + 3 NADP+  (cytosol)
   Genes: k141_80_27

14. Serine O-acetyltransferase, EC 2.3.1.30
   Acetyl-CoA + L-Serine <=> O-Acetyl-L-serine + CoA  (cytosol)
   Genes: k141_91_5

15. Cysteine synthase  Thiosulfate, EC 2.5.1.47, 2.5.1.49, 4.2.99.8
   O-Acetyl-L-serine + Reduced thioredoxin + Thiosulfate => Acetate + L-Cysteine + H+ + Sulfite + Oxidized thioredoxin  (cytosol)
   Genes: k141_149_49

16. O-acetyl-L-serine sulfhydrylase, EC 2.5.1.47
   O-Acetyl-L-serine + Thiosulfate => Acetate + S-Sulfo-L-cysteine  (cytosol)
   Genes: k141_149_49 or k141_162_3 or k141_162_4

17. S-sulfo-L-cysteine sulfite lyase
   2 Reduced glutathione + S-Sulfo-L-cysteine => L-Cysteine + Oxidized glutathione + H+ + Sulfite  (cytosol)